Purine metabolism in Coxiella burnetii RSA 493
Subsystem of No description (dengxiao01/model_contorl), a genome-scale metabolic model of Coxiella burnetii RSA 493. It holds 3 reactions and 3 genes.
The model file names no subsystems; reactions are grouped by the subsystem or pathway that their identifiers have in BiGG, VMH, KEGG or MetaCyc, so a group may be only a fragment of its pathway.

1. mnxr115623, EC 3.1.3.5
   a ribonucleoside + phosphate <-> a ribonucleoside 5'-phosphate + H2O  (generic compartment 1)
   Genes: surE;CBU_1671
   Rhea 12484, 12485; MetaNetX MNXR115623

2. mnxr192576, EC 6.3.2.6
   (2S)-2-[5-amino-1-(5-phospho-beta-D-ribosyl)imidazole-4-carboxamido]succinate + 2 H(+) + ADP + phosphate <-> L-aspartate + ATP + 5-amino-1-(5-phospho-D-ribosyl)imidazole-4-carboxylate  (generic compartment 1)
   Genes: purC;CBU_1220
   Rhea 22628, 22629; KEGG R04591; MetaNetX MNXR192576

3. mnxr95886, EC 3.1.4.17, 3.1.4.35, 3.1.4.53, 3.6.1.1
   H(+) + AMP <-> 3',5'-cyclic AMP + H2O  (generic compartment 1)
   Genes: cpdA;CBUA0032
   Rhea 25277, 25278; KEGG R00191; MetaNetX MNXR95886

Genes: surE;CBU_1671, purC;CBU_1220, cpdA;CBUA0032